Secondary Metabolites: Valine and L-Leucine Biosynthesis from Pyruvate (SMP0464636, PW483858)

Organism: Escherichia coli O157:H7 str. Sakai
Category: Metabolite Pathway / Metabolic
Propagated by homology from SMP0000994

Description
The biosynthesis of Valine and L-leucine from pyruvic acid starts with pyruvic acid interacting with a hydrogen ion through a acetolactate synthase / acetohydroxybutanoate synthase resulting in a release of a carbon dioxide, a (S)-2-acetolactate. The latter compound then interacts with a hydrogen ion through a NADPH-driven acetohydroxy acid isomeroreductase resulting in the release of a NADP, a (R) 2,3-dihydroxy-3-methylvalerate. The latter compound is then dehydrated by a dihydroxy acid dehydratase resulting in the release of a water molecule an 3-methyl-2-oxovaleric acid. The 3-methyl-2-oxovaleric acid can produce an L-valine by interacting with a L-glutamic acid through a Valine Transaminase resulting in the release of a Oxoglutaric acid and a L-valine. The 3-methyl-2-oxovaleric acid then interacts with an acetyl-CoA and a water molecule through a 2-isopropylmalate synthase resulting in the release of a hydrogen ion, a Coenzyme A and a 2-Isopropylmalic acid. The isopropylimalic acid is then hydrated by interacting with a isopropylmalate isomerase resulting in a 3-isopropylmalate. This compound then interacts with an NAD driven 3-isopropylmalate dehydrogenase resulting in a NADH, a hydrogen ion and a 2-isopropyl-3-oxosuccinate. The latter compound then interacts with hydrogen ion spontaneously resulting in a carbon dioxide and a ketoleucine. The ketoleucine then interacts with a L-glutamic acid through a branched-chain amino-acid aminotransferase resulting in the oxoglutaric acid and L-leucine.

References
PMID 6308579, PMID 1630901, PMID 9278503, PMID 3003115, PMID 1379743, PMID 7771772, PMID 3315862, PMID 3550695, PMID 16738553, PMID 3897211, PMID 392469, PMID 2124684